Lactobacillus reuteri strain I49 (Tjmoutinho/Lactobacillus): Alanine, aspartate and glutamate metabolism
Organism: Limosilactobacillus reuteri
10 reactions and 11 genes.
The model file names no subsystems; reactions are grouped by the subsystem or pathway that their identifiers have in BiGG, VMH, KEGG or MetaCyc, so a group may be only a fragment of its pathway.

1. Succinate-semialdehyde:NADP+ oxidoreductase (rxn00509_c), EC 1.2.1.16, 1.2.1.79
   H2O + NADP + 4-Oxobutanoate => NADPH + Succinate + 2 H+  (cytosol)
   Genes: 1598_._258_._peg_._1646

2. L-Aspartate:ammonia ligase (AMP-forming) (rxn00340_c), EC 6.3.1.1, 6.3.5.4
   ATP + NH3 + L-Aspartate => PPi + AMP + 2 H+ + L-Asparagine  (cytosol)
   Genes: 1598_._258_._peg_._1532

3. Succinate-semialdehyde:NAD+ oxidoreductase (rxn00508_c), EC 1.2.1.16, 1.2.1.24
   H2O + NAD + 4-Oxobutanoate => NADH + Succinate + 2 H+  (cytosol)
   Genes: 1598_._258_._peg_._1646

4. Carbon-dioxide:ammonia ligase (ADP-forming,carbamate-phosphorylating) (rxn00113_c), EC 6.3.4.16, 6.3.4.16-
   H2O + 2 ATP + CO2 + NH3 <=> 2 ADP + Phosphate + 3 H+ + Carbamoylphosphate  (cytosol)
   Genes: 1598_._258_._peg_._1848

5. L-Aspartate:2-oxoglutarate aminotransferase (rxn00260_c), EC 2.6.1.1
   2-Oxoglutarate + L-Aspartate <=> L-Glutamate + Oxaloacetate  (cytosol)
   Genes: 1598_._258_._peg_._1038 or 1598_._258_._peg_._341

6. L-Glutamate:ammonia ligase (ADP-forming) (rxn00187_c), EC 6.3.1.2
   ATP + NH3 + L-Glutamate => ADP + Phosphate + L-Glutamine + H+  (cytosol)
   Genes: 1598_._258_._peg_._860

7. L-Glutamine amidohydrolase (rxn00189_c), EC 3.5.1.2, 3.5.1.38, 6.3.5.4
   H2O + L-Glutamine => NH3 + L-Glutamate  (cytosol)
   Genes: 1598_._258_._peg_._215 or 1598_._258_._peg_._912

8. L-glutamate 1-carboxy-lyase (4-aminobutanoate-forming) (rxn00194_c), EC 4.1.1.15
   L-Glutamate + H+ => CO2 + GABA  (cytosol)
   Genes: 1598_._258_._peg_._213

9. L-Citrulline:L-aspartate ligase (AMP-forming) (rxn01434_c), EC 6.3.4.5
   ATP + L-Aspartate + Citrulline <=> PPi + AMP + 2 H+ + L-Argininosuccinate  (cytosol)
   Genes: 1598_._258_._peg_._440

10. 2-(Nomega-L-arginino)succinate arginine-lyase (fumarate-forming) (rxn00802_c), EC 4.3.2.1
   L-Argininosuccinate <=> L-Arginine + Fumarate  (cytosol)
   Genes: 1598_._258_._peg_._441